One subsystem of The Consensus Genome-Scale Metabolic Model of Yeast (hongzhonglu/digital_cell_course), a genome-scale metabolic model of Saccharomyces cerevisiae S288C: 26 reactions and 5 genes.

1. elongase I (3-oxotetradecanoyl-CoA), EC 2.3.1.199
   lauroyl-CoA + malonyl-CoA + H+ -> CO2 + CoA + 3-oxotetradecanoyl-CoA  (endoplasmic reticulum membrane)
   Genes: ELO1 [YJL196C]
   Evidence: PMID 22345606

2. B-ketoacyl-CoA reductase ((S)-3-hydroxytetradecanoyl-CoA), EC 1.1.1.330
   H+ + 3-oxotetradecanoyl-CoA + NADPH -> NADP(+) + (S)-3-hydroxytetradecanoyl-CoA  (endoplasmic reticulum membrane)
   Genes: IFA38 [YBR159W]
   Evidence: PMID 22345606

3. B-hydroxyacyl-CoA dehydratase (trans-tetradec-2-enoyl-CoA), EC 4.2.1.134
   (S)-3-hydroxytetradecanoyl-CoA <-> H2O + trans-tetradec-2-enoyl-CoA  (endoplasmic reticulum membrane)
   Genes: PHS1 [YJL097W]
   Evidence: PMID 22345606

4. trans-2-enoyl-CoA reductase (n-C14:0CoA), EC 1.3.1.93
   H+ + NADPH + trans-tetradec-2-enoyl-CoA -> myristoyl-CoA + NADP(+)  (endoplasmic reticulum membrane)
   Genes: TSC13 [YDL015C]
   Evidence: PMID 22345606

5. elongase I (3-oxopalmitoyl-CoA), EC 2.3.1.199
   malonyl-CoA + H+ + myristoyl-CoA -> CO2 + CoA + 3-oxopalmitoyl-CoA  (endoplasmic reticulum membrane)
   Genes: ELO1 [YJL196C]
   Evidence: PMID 22345606

6. B-ketoacyl-CoA reductase ((S)-3-hydroxypalmitoyl-CoA), EC 1.1.1.330
   H+ + 3-oxopalmitoyl-CoA + NADPH -> NADP(+) + (S)-3-hydroxypalmitoyl-CoA  (endoplasmic reticulum membrane)
   Genes: IFA38 [YBR159W]
   Evidence: PMID 22345606

7. B-hydroxyacyl-CoA dehydratase (trans-hexadec-2-enoyl-CoA), EC 4.2.1.134
   (S)-3-hydroxypalmitoyl-CoA <-> H2O + trans-hexadec-2-enoyl-CoA  (endoplasmic reticulum membrane)
   Genes: PHS1 [YJL097W]
   Evidence: PMID 22345606

8. trans-2-enoyl-CoA reductase (n-C16:0CoA), EC 1.3.1.93
   H+ + NADPH + trans-hexadec-2-enoyl-CoA -> palmitoyl-CoA + NADP(+)  (endoplasmic reticulum membrane)
   Genes: TSC13 [YDL015C]
   Evidence: PMID 22345606

9. palmitoyl-CoA desaturase (n-C16:0CoA -> n-C16:1CoA), ER membrane, EC 1.14.19.1
   H+ + palmitoyl-CoA + oxygen + NADH -> 2 H2O + palmitoleoyl-CoA(4-) + NAD  (endoplasmic reticulum membrane)
   Genes: OLE1 [YGL055W]
   Evidence: PMID 22345606

10. B-ketoacyl-CoA reductase (3-hydroxyoctadecanoyl-CoA), EC 1.1.1.330
   H+ + 3-oxooctadecanoyl-CoA + NADPH -> NADP(+) + 3-hydroxyoctadecanoyl-CoA  (endoplasmic reticulum membrane)
   Genes: IFA38 [YBR159W]
   Evidence: PMID 22345606

11. B-hydroxyacyl-CoA dehydratase (trans-octadec-2-enoyl-CoA), EC 4.2.1.134
   3-hydroxyoctadecanoyl-CoA <-> H2O + trans-octadec-2-enoyl-CoA  (endoplasmic reticulum membrane)
   Genes: PHS1 [YJL097W]
   Evidence: PMID 22345606

12. trans-2-enoyl-CoA reductase (n-C18:0CoA), EC 1.3.1.93
   H+ + NADPH + trans-octadec-2-enoyl-CoA -> stearoyl-CoA + NADP(+)  (endoplasmic reticulum membrane)
   Genes: TSC13 [YDL015C]
   Evidence: PMID 22345606

13. stearoyl-CoA desaturase (n-C18:0CoA -> n-C18:1CoA), ER membrane, EC 1.14.19.1
   H+ + stearoyl-CoA + oxygen + NADH -> 2 H2O + NAD + oleoyl-CoA  (endoplasmic reticulum membrane)
   Genes: OLE1 [YGL055W]
   Evidence: PMID 22345606

14. B-ketoacyl-CoA reductase (3-hydroxyicosanoyl-CoA), EC 1.1.1.330
   H+ + 3-oxoicosanoyl-CoA + NADPH -> NADP(+) + 3-hydroxyicosanoyl-CoA  (endoplasmic reticulum membrane)
   Genes: IFA38 [YBR159W]
   Evidence: PMID 22345606

15. B-hydroxyacyl-CoA dehydratase (trans-icos-2-enoyl-CoA), EC 4.2.1.134
   3-hydroxyicosanoyl-CoA <-> H2O + trans-icos-2-enoyl-CoA  (endoplasmic reticulum membrane)
   Genes: PHS1 [YJL097W]
   Evidence: PMID 22345606

16. trans-2-enoyl-CoA reductase (n-C20:0CoA), EC 1.3.1.93
   H+ + NADPH + trans-icos-2-enoyl-CoA -> icosanoyl-CoA + NADP(+)  (endoplasmic reticulum membrane)
   Genes: TSC13 [YDL015C]
   Evidence: PMID 22345606

17. B-ketoacyl-CoA reductase (3-hydroxydocosanoyl-CoA), EC 1.1.1.330
   H+ + 3-oxodocosanoyl-CoA + NADPH -> NADP(+) + 3-hydroxydocosanoyl-CoA  (endoplasmic reticulum membrane)
   Genes: IFA38 [YBR159W]
   Evidence: PMID 22345606

18. B-hydroxyacyl-CoA dehydratase (trans-docos-2-enoyl-CoA), EC 4.2.1.134
   3-hydroxydocosanoyl-CoA <-> H2O + trans-docos-2-enoyl-CoA  (endoplasmic reticulum membrane)
   Genes: PHS1 [YJL097W]
   Evidence: PMID 22345606

19. trans-2-enoyl-CoA reductase (n-C22:0CoA), EC 1.3.1.93
   H+ + NADPH + trans-docos-2-enoyl-CoA -> docosanoyl-CoA + NADP(+)  (endoplasmic reticulum membrane)
   Genes: TSC13 [YDL015C]
   Evidence: PMID 22345606

20. B-ketoacyl-CoA reductase (3-hydroxytetracosanoyl-CoA), EC 1.1.1.330
   H+ + 3-oxotetracosanoyl-CoA + NADPH -> NADP(+) + 3-hydroxytetracosanoyl-CoA  (endoplasmic reticulum membrane)
   Genes: IFA38 [YBR159W]
   Evidence: PMID 22345606
   Note: MetaNetX ID curated (PR #220)

21. B-hydroxyacyl-CoA dehydratase (trans-tetracos-2-enoyl-CoA), EC 4.2.1.134
   3-hydroxytetracosanoyl-CoA -> H2O + trans-tetracos-2-enoyl-CoA  (endoplasmic reticulum membrane)
   Genes: PHS1 [YJL097W]
   Evidence: PMID 22345606
   Note: MetaNetX ID curated (PR #220) | rxnDirection curated (PR #227)

22. trans-2-enoyl-CoA reductase (n-C24:0CoA), EC 1.3.1.93
   H+ + NADPH + trans-tetracos-2-enoyl-CoA -> tetracosanoyl-CoA + NADP(+)  (endoplasmic reticulum membrane)
   Genes: TSC13 [YDL015C]
   Evidence: PMID 22345606

23. B-ketoacyl-CoA reductase ((S)-3-hydroxyhexacosanoyl-CoA), EC 1.1.1.330
   H+ + 3-oxohexacosanoyl-CoA + NADPH -> NADP(+) + (S)-3-hydroxyhexacosanoyl-CoA  (endoplasmic reticulum membrane)
   Genes: IFA38 [YBR159W]
   Evidence: PMID 22345606

24. B-hydroxyacyl-CoA dehydratase (trans-hexacos-2-enoyl-CoA), EC 4.2.1.134
   (S)-3-hydroxyhexacosanoyl-CoA <-> H2O + trans-hexacos-2-enoyl-CoA  (endoplasmic reticulum membrane)
   Genes: PHS1 [YJL097W]
   Evidence: PMID 22345606

25. trans-2-enoyl-CoA reductase (n-C26:0CoA), EC 1.3.1.93
   H+ + NADPH + trans-hexacos-2-enoyl-CoA -> NADP(+) + hexacosanoyl-CoA  (endoplasmic reticulum membrane)
   Genes: TSC13 [YDL015C]
   Evidence: PMID 22345606

26. palmitoyl-CoA hydrolase, EC 3.1.2.-, 3.1.2.2
   H2O + trans-2,cis-9-octadecadienoyl-CoA -> CoA + H+ + (9Z,12Z)-octadecadienoate  (cytoplasm)
   Note: metabolites observed in metabolomics data (PR #156)

Subsystem: Biosynthesis of unsaturated fatty acids